One subsystem of AGORA2 Staphylococcus aureus M0177, a genome-scale metabolic model of Staphylococcus aureus M0177, version 2.01: 160 reactions and 22 genes.

1. 14-methyl-hexa-decanoyl-ACP[acyl-carrier-protein] transferase, EC 2.3.1.180
   14-methyl-hexa-decanoyl-ACP + CoA <=> acyl carrier protein + fa12coa,Anteiso-C17:0 CoA Anteisoheptadecanoyl-CoA  (cytosol)
   Genes: UG9_RS07745

2. 2-methylbutanoyl-CoA[acyl-carrier-protein] transferase, EC 2.3.1.180
   2-methylbutanoyl-CoA(4-) + acyl carrier protein <=> 2-methylbutanoyl-ACP,2-methylbutyryl-ACP + CoA  (cytosol)
   Genes: UG9_RS07745

3. 12-methyl-tetra-decanoyl-ACP[acyl-carrier-protein] transferase, EC 2.3.1.180
   12-methyl-tetra-decanoyl-ACP + CoA <=> acyl carrier protein + fa4coa,Anteiso-C15:0 CoA Anteisopentadecanoyl-CoA  (cytosol)
   Genes: UG9_RS07745

4. 2-methylpropionyl-CoA[acyl-carrier-protein] transferase, EC 2.3.1.180
   acyl carrier protein + isobutyryl-CoA(4-) <=> 2-methylpropionyl-ACP,isobutyryl-ACP + CoA  (cytosol)
   Genes: UG9_RS07745

5. 14-methyl-pentadecanoyl-ACP[acyl-carrier-protein] transferase, EC 2.3.1.180
   14-methyl-pentadecanoyl-ACP + CoA <=> acyl carrier protein + fa6coa,Iso-C16:0 CoA Isohexadecanoyl-CoA  (cytosol)
   Genes: UG9_RS07745

6. 15-methyl-hexa-decanoyl-ACP[acyl-carrier-protein] transferase, EC 2.3.1.180
   15-methyl-hexa-decanoyl-ACP + CoA <=> acyl carrier protein + fa11coa, Iso-C17:0 CoA Isoheptadecanoyl-CoA  (cytosol)
   Genes: UG9_RS07745

7. 13-methyl-tetra-decanoyl-ACP[acyl-carrier-protein] transferase, EC 2.3.1.180
   13-methyl-tetra-decanoyl-ACP + CoA <=> acyl carrier protein + fa3coa,Iso-C15:0 CoA Isopentadecanoyl-CoA  (cytosol)
   Genes: UG9_RS07745

8. 12-methyl-tridecanoyl-ACP[acyl-carrier-protein] transferase, EC 2.3.1.180
   12-methyl-tridecanoyl-ACP + CoA <=> acyl carrier protein + fa1coa,Iso-C14:0 CoA Isotetradecanoyl-CoA  (cytosol)
   Genes: UG9_RS07745

9. 3-methylbutanoyl-CoA[acyl-carrier-protein] transferase, EC 2.3.1.180
   acyl carrier protein + Isovaleryl-CoA <=> 3-methylbutanoyl-ACP,isovaleryl-ACP + CoA  (cytosol)
   Genes: UG9_RS07745

10. hexadecanoyl-ACP[acyl-carrier-protein] transferase, EC 2.3.1.180
   CoA + Palmitoyl-ACP (n-C16:0ACP) <=> acyl carrier protein + Palmitoyl-CoA (n-C16:0CoA)  (cytosol)
   Genes: UG9_RS07745

11. stearyl-ACP[acyl-carrier-protein] transferase, EC 2.3.1.180
   CoA + Octadecanoyl-ACP (n-C18:0ACP) <=> acyl carrier protein + Stearoyl-CoA (n-C18:0CoA)  (cytosol)
   Genes: UG9_RS07745

12. tetradecanoyl-ACP[acyl-carrier-protein] transferase, EC 2.3.1.180
   CoA + Myristoyl-ACP (n-C14:0ACP) <=> acyl carrier protein + Tetradecanoyl-CoA (n-C14:0CoA)  (cytosol)
   Genes: UG9_RS07745

13. myristoyl-1-acylglycerol-3-phosphate O-acyltransferase, EC 2.3.1.51
   1-tetradecanoyl-sn-glycerol 3-phosphate + Tetradecanoyl-CoA (n-C14:0CoA) => CoA + 1,2-ditetradecanoyl-sn-glycerol 3-phosphate  (cytosol)
   Genes: UG9_RS10160

14. CDP-diacylglycerol synthetase (n-C14:0), EC 2.7.7.41
   CTP + H+ + 1,2-ditetradecanoyl-sn-glycerol 3-phosphate => CDP-1,2-ditetradecanoylglycerol + Diphosphate  (cytosol)
   Genes: UG9_RS07905

15. Phosphatidylglycerol synthase (n-C14:0), EC 2.7.8.5
   CDP-1,2-ditetradecanoylglycerol + Glycerol 3-phosphate => CMP + H+ + Phosphatidylglycerophosphate (ditetradecanoyl, n-C14:0)  (cytosol)
   Genes: UG9_RS08015

16. stearoyl-1-acylglycerol-3-phosphate O-acyltransferase, EC 2.3.1.51
   1-octadecanoyl-sn-glycerol 3-phosphate + Stearoyl-CoA (n-C18:0CoA) => CoA + 1,2-dioctadecanoyl-sn-glycerol 3-phosphate  (cytosol)
   Genes: UG9_RS10160

17. CDP-diacylglycerol synthetase (n-C18:0), EC 2.7.7.41
   CTP + H+ + 1,2-dioctadecanoyl-sn-glycerol 3-phosphate => CDP-1,2-dioctadecanoylglycerol + Diphosphate  (cytosol)
   Genes: UG9_RS07905

18. Phosphatidylglycerol synthase (n-C18:0), EC 2.7.8.5
   CDP-1,2-dioctadecanoylglycerol + Glycerol 3-phosphate => CMP + H+ + Phosphatidylglycerophosphate (dioctadecanoyl, n-C18:0)  (cytosol)
   Genes: UG9_RS08015

19. phosphatidylglycerol phosphate phosphatase (n-C18:0), EC 3.1.3.27
   H2O + Phosphatidylglycerophosphate (dioctadecanoyl, n-C18:0) => Phosphatidylglycerol (dioctadecanoyl, n-C18:0) + phosphate  (cytosol)

20. stearoyl-cardiolipin synthase, EC 2.7.8.-
   2 Phosphatidylglycerol (dioctadecanoyl, n-C18:0) <=> cardiolipin (tetraoctadecanoyl, n-C18:0) + Glycerol  (cytosol)
   Genes: UG9_RS12115 or UG9_RS08195

21. myristoyl-cardiolipin synthase, EC 2.7.8.-
   2 Phosphatidylglycerol (ditetradecanoyl, n-C14:0) <=> cardiolipin (tetratetradecanoyl, n-C14:0) + Glycerol  (cytosol)
   Genes: UG9_RS08195 or UG9_RS12115

22. palmitoyl-cardiolipin synthase, EC 2.7.8.-
   2 Phosphatidylglycerol (dihexadecanoyl, n-C16:0) <=> cardiolipin (tetrahexadecanoyl, n-C16:0) + Glycerol  (cytosol)
   Genes: UG9_RS08195 or UG9_RS12115

23. anteisopentadecanoyl-cardiolipin synthase, EC 2.7.8.-
   2 Phosphatidylglycerol (12-methyl-tetradecanoyl, anteiso-C15) <=> cardiolipin (12-methyl-tetradecanoyl, anteiso-C15) + Glycerol  (cytosol)
   Genes: UG9_RS12115 or UG9_RS08195

24. anteisoheptadecanoyl-cardiolipin synthase, EC 2.7.8.-
   2 Phosphatidylglycerol (14-methyl-hexadecanoyl, anteiso-C17) <=> cardiolipin (14-methyl-hexadecanoyl, anteiso-C17) + Glycerol  (cytosol)
   Genes: UG9_RS08195 or UG9_RS12115

25. isotetradecanoyl-cardiolipin synthase, EC 2.7.8.-
   2 Phosphatidylglycerol (12-methyltridecanoyl, iso-C14) <=> cardiolipin (12-methyl-tridecanoyl, iso-C14) + Glycerol  (cytosol)
   Genes: UG9_RS08195 or UG9_RS12115

26. isopentadecanoyl-cardiolipin synthase, EC 2.7.8.-
   2 Phosphatidylglycerol (13-methyltetradecanoyl, iso-C15) <=> cardiolipin (13-methyl-tetradecanoyl, iso-C15) + Glycerol  (cytosol)
   Genes: UG9_RS08195 or UG9_RS12115

27. isohexadecanoyl-cardiolipin synthase, EC 2.7.8.-
   2 Phosphatidylglycerol (14-methylpentadecanoyl, iso-C16) <=> cardiolipin (14-methyl-pentadecanoyl, iso-C16) + Glycerol  (cytosol)
   Genes: UG9_RS08195 or UG9_RS12115

28. isoheptadecanoyl-cardiolipin synthase, EC 2.7.8.-
   2 Phosphatidylglycerol (15-methyl-hexadecanoyl, iso-C17) <=> cardiolipin (15-methyl-hexadecanoyl, iso-C17) + Glycerol  (cytosol)
   Genes: UG9_RS12115 or UG9_RS08195

29. Glycerol Kinase, EC 2.7.1.30
   ATP + Glycerol => ADP + Glycerol 3-phosphate + H+  (cytosol)
   Genes: UG9_RS08095

30. glycerol-3-phosphate acyltransferase (C12:0), EC 2.3.1.15
   Dodecanoyl-ACP (n-C12:0ACP) + Glycerol 3-phosphate => 1-acyl-sn-glycerol 3-phosphate(2-) + acyl carrier protein  (cytosol)
   Genes: UG9_RS08365 and UG9_RS07740

31. 1-tetradecanoyl-sn-glycerol 3-phosphate O-acyltransferase (n-C12:0), EC 2.3.1.51
   1-acyl-sn-glycerol 3-phosphate(2-) + Dodecanoyl-ACP (n-C12:0ACP) => acyl carrier protein + 1,2-didodecanoyl-sn-glycerol 3-phosphate  (cytosol)
   Genes: UG9_RS10160

32. CDP-diacylglycerol synthetase (n-C12:0), EC 2.7.7.41
   CTP + H+ + 1,2-didodecanoyl-sn-glycerol 3-phosphate => CDP-1,2-didodecanoylglycerol + Diphosphate  (cytosol)
   Genes: UG9_RS07905

33. Phosphatidylglycerol synthase (n-C12:0), EC 2.7.8.5
   CDP-1,2-didodecanoylglycerol + Glycerol 3-phosphate => CMP + H+ + Phosphatidylglycerophosphate (didodecanoyl, n-C12:0)  (cytosol)
   Genes: UG9_RS08015

34. Lysophospholipase L1 (2-acylglycerophosphotidate, n-C12:0), EC 3.1.1.5
   1-acyl-sn-glycerol 3-phosphate(2-) + H2O => laurate + Glycerol 3-phosphate + H+  (cytosol)
   Genes: UG9_RS08105 or UG9_RS10340

35. glycerol-3-phosphate acyltransferase (C14:0), EC 2.3.1.15
   Glycerol 3-phosphate + Myristoyl-ACP (n-C14:0ACP) => 1-tetradecanoyl-sn-glycerol 3-phosphate + acyl carrier protein  (cytosol)
   Genes: UG9_RS08365 and UG9_RS07740

36. 1-tetradecanoyl-sn-glycerol 3-phosphate O-acyltransferase (n-C14:0), EC 2.3.1.51
   1-tetradecanoyl-sn-glycerol 3-phosphate + Myristoyl-ACP (n-C14:0ACP) => acyl carrier protein + 1,2-ditetradecanoyl-sn-glycerol 3-phosphate  (cytosol)
   Genes: UG9_RS10160

37. Lysophospholipase L1 (2-acylglycerophosphotidate, n-C14:0), EC 3.1.1.5
   1-tetradecanoyl-sn-glycerol 3-phosphate + H2O => Glycerol 3-phosphate + H+ + tetradecanoate (n-C14:0)  (cytosol)
   Genes: UG9_RS10340 or UG9_RS08105

38. glycerol-3-phosphate acyltransferase (C14:1), EC 2.3.1.15
   Glycerol 3-phosphate + cis-tetradec-7-enoyl-[acyl-carrier protein] (n-C14:1) => 1-tetradec-7-enoyl-sn-glycerol 3-phosphate + acyl carrier protein  (cytosol)
   Genes: UG9_RS08365 and UG9_RS07740

39. 1-tetradec-7-enoyl-sn-glycerol 3-phosphate O-acyltransferase (n-C14:1), EC 2.3.1.51
   1-tetradec-7-enoyl-sn-glycerol 3-phosphate + cis-tetradec-7-enoyl-[acyl-carrier protein] (n-C14:1) => acyl carrier protein + 1,2-ditetradec-7-enoyl-sn-glycerol 3-phosphate  (cytosol)
   Genes: UG9_RS10160

40. CDP-diacylglycerol synthetase (n-C14:1), EC 2.7.7.41
   CTP + H+ + 1,2-ditetradec-7-enoyl-sn-glycerol 3-phosphate => CDP-1,2-ditetradec-7-enoylglycerol + Diphosphate  (cytosol)
   Genes: UG9_RS07905

41. Phosphatidylglycerol synthase (n-C14:1), EC 2.7.8.5
   CDP-1,2-ditetradec-7-enoylglycerol + Glycerol 3-phosphate => CMP + H+ + Phosphatidylglycerophosphate (ditetradec-7-enoyl, n-C14:1)  (cytosol)
   Genes: UG9_RS08015

42. Lysophospholipase L1 (2-acylglycerophosphotidate, n-C14:1), EC 3.1.1.5
   1-tetradec-7-enoyl-sn-glycerol 3-phosphate + H2O => Glycerol 3-phosphate + H+ + tetradecenoate (n-C14:1)  (cytosol)
   Genes: UG9_RS10340 or UG9_RS08105

43. glycerol-3-phosphate acyltransferase (C16:0), EC 2.3.1.15
   Glycerol 3-phosphate + Palmitoyl-ACP (n-C16:0ACP) => 1-hexadecanoyl-sn-glycerol 3-phosphate + acyl carrier protein  (cytosol)
   Genes: UG9_RS07740 and UG9_RS08365

44. palmitoyl-1-acylglycerol-3-phosphate O-acyltransferase, EC 2.3.1.51
   1-hexadecanoyl-sn-glycerol 3-phosphate + Palmitoyl-CoA (n-C16:0CoA) => CoA + 1,2-dihexadecanoyl-sn-glycerol 3-phosphate  (cytosol)
   Genes: UG9_RS10160

45. CDP-diacylglycerol synthetase (n-C16:0), EC 2.7.7.41
   CTP + H+ + 1,2-dihexadecanoyl-sn-glycerol 3-phosphate => CDP-1,2-dihexadecanoylglycerol + Diphosphate  (cytosol)
   Genes: UG9_RS07905

46. Phosphatidylglycerol synthase (n-C16:0), EC 2.7.8.5
   CDP-1,2-dihexadecanoylglycerol + Glycerol 3-phosphate => CMP + H+ + Phosphatidylglycerophosphate (dihexadecanoyl, n-C16:0)  (cytosol)
   Genes: UG9_RS08015

47. 1-hexadecanoyl-sn-glycerol 3-phosphate O-acyltransferase (n-C16:0), EC 2.3.1.51
   1-hexadecanoyl-sn-glycerol 3-phosphate + Palmitoyl-ACP (n-C16:0ACP) => acyl carrier protein + 1,2-dihexadecanoyl-sn-glycerol 3-phosphate  (cytosol)
   Genes: UG9_RS10160

48. Lysophospholipase L1 (2-acylglycerophosphotidate, n-C16:0), EC 3.1.1.5
   1-hexadecanoyl-sn-glycerol 3-phosphate + H2O => Glycerol 3-phosphate + H+ + Hexadecanoate (n-C16:0)  (cytosol)
   Genes: UG9_RS10340 or UG9_RS08105

49. glycerol-3-phosphate acyltransferase (C16:1), EC 2.3.1.15
   Glycerol 3-phosphate + cis-hexadec-9-enoyl-[acyl-carrier protein] (n-C16:1) => 1-hexadec-9-enoyl-sn-glycerol 3-phosphate + acyl carrier protein  (cytosol)
   Genes: UG9_RS07740 and UG9_RS08365

50. 1-hexadec-7-enoyl-sn-glycerol 3-phosphate O-acyltransferase (n-C16:1), EC 2.3.1.51
   1-hexadec-9-enoyl-sn-glycerol 3-phosphate + cis-hexadec-9-enoyl-[acyl-carrier protein] (n-C16:1) => acyl carrier protein + 1,2-dihexadec-9-enoyl-sn-glycerol 3-phosphate  (cytosol)
   Genes: UG9_RS10160

51. CDP-diacylglycerol synthetase (n-C16:1), EC 2.7.7.41
   CTP + H+ + 1,2-dihexadec-9-enoyl-sn-glycerol 3-phosphate => CDP-1,2-dihexadec-9-enoylglycerol + Diphosphate  (cytosol)
   Genes: UG9_RS07905

52. Phosphatidylglycerol synthase (n-C16:1), EC 2.7.8.5
   CDP-1,2-dihexadec-9-enoylglycerol + Glycerol 3-phosphate => CMP + H+ + Phosphatidylglycerophosphate (dihexadec-9-enoyl, n-C16:1)  (cytosol)
   Genes: UG9_RS08015

53. Lysophospholipase L1 (2-acylglycerophosphotidate, n-C16:1), EC 3.1.1.5
   1-hexadec-9-enoyl-sn-glycerol 3-phosphate + H2O => Glycerol 3-phosphate + H+ + Hexadecenoate (n-C16:1)  (cytosol)
   Genes: UG9_RS08105 or UG9_RS10340

54. glycerol-3-phosphate acyltransferase (C18:0), EC 2.3.1.15
   Glycerol 3-phosphate + Octadecanoyl-ACP (n-C18:0ACP) => 1-octadecanoyl-sn-glycerol 3-phosphate + acyl carrier protein  (cytosol)
   Genes: UG9_RS08365 and UG9_RS07740

55. 1-octadecanoyl-sn-glycerol 3-phosphate O-acyltransferase (n-C18:0), EC 2.3.1.51
   1-octadecanoyl-sn-glycerol 3-phosphate + Octadecanoyl-ACP (n-C18:0ACP) => acyl carrier protein + 1,2-dioctadecanoyl-sn-glycerol 3-phosphate  (cytosol)
   Genes: UG9_RS10160

56. Phosphatidate phosphatase (n-C18:0), EC 3.1.3.4
   H2O + 1,2-dioctadecanoyl-sn-glycerol 3-phosphate => 1,2-Diacyl-sn-glycerol (dioctadecanoyl, n-C18:0) + phosphate  (cytosol)

57. diacylglycerol kinase (n-C18:0), EC 2.7.1.107
   1,2-Diacyl-sn-glycerol (dioctadecanoyl, n-C18:0) + ATP => ADP + H+ + 1,2-dioctadecanoyl-sn-glycerol 3-phosphate  (cytosol)
   Genes: UG9_RS09400

58. Lysophospholipase L1 (2-acylglycerophosphotidate, n-C18:0), EC 3.1.1.5
   1-octadecanoyl-sn-glycerol 3-phosphate + H2O => Glycerol 3-phosphate + H+ + octadecanoate (n-C18:0)  (cytosol)
   Genes: UG9_RS10340 or UG9_RS08105

59. glycerol-3-phosphate acyltransferase (C18:1), EC 2.3.1.15
   Glycerol 3-phosphate + cis-octadec-11-enoyl-[acyl-carrier protein] (n-C18:1) => 1-octadec-11-enoyl-sn-glycerol 3-phosphate + acyl carrier protein  (cytosol)
   Genes: UG9_RS08365 and UG9_RS07740

60. 1-octadec-7-enoyl-sn-glycerol 3-phosphate O-acyltransferase (n-C18:1), EC 2.3.1.51
   1-octadec-11-enoyl-sn-glycerol 3-phosphate + cis-octadec-11-enoyl-[acyl-carrier protein] (n-C18:1) => acyl carrier protein + 1,2-dioctadec-11-enoyl-sn-glycerol 3-phosphate  (cytosol)
   Genes: UG9_RS10160

61. CDP-diacylglycerol synthetase (n-C18:1), EC 2.7.7.41
   CTP + H+ + 1,2-dioctadec-11-enoyl-sn-glycerol 3-phosphate => CDP-1,2-dioctadec-11-enoylglycerol + Diphosphate  (cytosol)
   Genes: UG9_RS07905

62. Phosphatidylglycerol synthase (n-C18:1), EC 2.7.8.5
   CDP-1,2-dioctadec-11-enoylglycerol + Glycerol 3-phosphate => CMP + H+ + Phosphatidylglycerophosphate (dioctadec-11-enoyl, n-C18:1)  (cytosol)
   Genes: UG9_RS08015

63. Lysophospholipase L1 (2-acylglycerophosphotidate, n-C18:1), EC 3.1.1.5
   1-octadec-11-enoyl-sn-glycerol 3-phosphate + H2O => Glycerol 3-phosphate + H+ + octadecenoate (n-C18:1)  (cytosol)
   Genes: UG9_RS10340 or UG9_RS08105

64. anteisopentadecanoyl-glycerol-3-phosphate O-acyltransferase, EC 2.3.1.15
   fa4coa,Anteiso-C15:0 CoA Anteisopentadecanoyl-CoA + Glycerol 3-phosphate + H+ => 1-anteisopentadecanoyl-sn-glycerol 3-phosphate (12-methyl-tetradecanoyl, anteiso-C15) + CoA  (cytosol)
   Genes: UG9_RS08365 and UG9_RS07740

65. anteisopentadecanoyl-1-acylglycerol-3-phosphate O-acyltransferase, EC 2.3.1.51
   1-anteisopentadecanoyl-sn-glycerol 3-phosphate (12-methyl-tetradecanoyl, anteiso-C15) + fa4coa,Anteiso-C15:0 CoA Anteisopentadecanoyl-CoA => CoA + H+ + 1,2-dianteisopentadecanoyl-sn-glycerol 3-phosphate (12-methyl-tetradecanoyl, anteiso-C15)  (cytosol)
   Genes: UG9_RS10160

66. anteisopentadecanoyl-phosphatidate cytidylyltransferase, EC 2.7.7.41
   CTP + H+ + 1,2-dianteisopentadecanoyl-sn-glycerol 3-phosphate (12-methyl-tetradecanoyl, anteiso-C15) => CDP-1,2-dianteisopentadecanoylglycerol (12-methyl-tetradecanoyl, anteiso-C15) + Diphosphate  (cytosol)
   Genes: UG9_RS07905

67. anteisopentadecanoyl-CDPdiacylglycerolsn-glycerol-3-phosphate 3-phosphatidyltransferase, EC 2.7.8.5
   CDP-1,2-dianteisopentadecanoylglycerol (12-methyl-tetradecanoyl, anteiso-C15) + Glycerol 3-phosphate => CMP + H+ + Phosphatidylglycerophosphate (12-methyl-tetradecanoyl, anteiso-C15)  (cytosol)
   Genes: UG9_RS08015

68. anteisoheptadecanoyl-glycerol-3-phosphate O-acyltransferase, EC 2.3.1.15
   fa12coa,Anteiso-C17:0 CoA Anteisoheptadecanoyl-CoA + Glycerol 3-phosphate => 1-anteisoheptadecanoyl-sn-glycerol 3-phosphate (14-methyl-hexadecanoyl, anteiso-C17) + CoA  (cytosol)
   Genes: UG9_RS08365 and UG9_RS07740

69. anteisoheptadecanoyl-1-acylglycerol-3-phosphate O-acyltransferase, EC 2.3.1.51
   1-anteisoheptadecanoyl-sn-glycerol 3-phosphate (14-methyl-hexadecanoyl, anteiso-C17) + fa12coa,Anteiso-C17:0 CoA Anteisoheptadecanoyl-CoA => CoA + 1,2-dianteisoheptadecanoyl-sn-glycerol 3-phosphate (14-methyl-hexadecanoyl, anteiso-C17)  (cytosol)
   Genes: UG9_RS10160

70. anteisoheptadecanoyl-phosphatidate cytidylyltransferase, EC 2.7.7.41
   CTP + H+ + 1,2-dianteisoheptadecanoyl-sn-glycerol 3-phosphate (14-methyl-hexadecanoyl, anteiso-C17) => CDP-1,2-dianteisoheptadecanoylglycerol (14-methyl-hexadecanoyl, anteiso-C17) + Diphosphate  (cytosol)
   Genes: UG9_RS07905

71. anteisoheptadecanoyl-CDPdiacylglycerolsn-glycerol-3-phosphate 3-phosphatidyltransferase, EC 2.7.8.5
   CDP-1,2-dianteisoheptadecanoylglycerol (14-methyl-hexadecanoyl, anteiso-C17) + Glycerol 3-phosphate => CMP + H+ + Phosphatidylglycerophosphate (14-methyl-hexadecanoyl, anteiso-C17)  (cytosol)
   Genes: UG9_RS08015

72. anteisoheptadecanoyl-Phosphatidylglycerophosphate phosphohydrolase, EC 3.1.3.27
   H2O + Phosphatidylglycerophosphate (14-methyl-hexadecanoyl, anteiso-C17) => Phosphatidylglycerol (14-methyl-hexadecanoyl, anteiso-C17) + phosphate  (cytosol)

73. anteisoheptadecanoyl-CDPdiacylglycerol-serine O-phosphatidyltransferase, EC 2.7.8.8
   CDP-1,2-dianteisoheptadecanoylglycerol (14-methyl-hexadecanoyl, anteiso-C17) + L-serine => CMP + H+ + Phosphatidylserine (14-methyl-hexadecanoyl, anteiso-C17)  (cytosol)

74. anteisoheptadecanoyl-phosphatidylserine decarboxylase, EC 4.1.1.65
   H+ + Phosphatidylserine (14-methyl-hexadecanoyl, anteiso-C17) => CO2 + Phosphatidylethanolamine (14-methyl-hexadecanoyl, anteiso-C17)  (cytosol)

75. anteisoheptadecanoyl-phosphatidic acid phosphatase, EC 3.1.3.4
   H2O + 1,2-dianteisoheptadecanoyl-sn-glycerol 3-phosphate (14-methyl-hexadecanoyl, anteiso-C17) => 1,2-Dianteisoheptadecanoyl-sn-glycerol + phosphate  (cytosol)

76. anteisoheptadecanoyl-UDP-glucosyltransferase (monoglucosyl)
   1,2-Dianteisoheptadecanoyl-sn-glycerol + UDPglucose <=> H+ + Monoglucosyl-1,2 dianteisoheptadecanoylglycerol + UDP  (cytosol)
   Genes: UG9_RS06695

77. anteisoheptadecanoyl-UDP-glucosyltransferase (diglucosyl)
   Monoglucosyl-1,2 dianteisoheptadecanoylglycerol + UDPglucose <=> Diglucosyl-1,2 dianteisoheptadecanoylglycerol + H+ + UDP  (cytosol)
   Genes: UG9_RS06695

78. anteisoheptadecanoyl-Diacylglycerol kinase, EC 2.7.1.107
   1,2-Dianteisoheptadecanoyl-sn-glycerol + ATP => ADP + H+ + 1,2-dianteisoheptadecanoyl-sn-glycerol 3-phosphate (14-methyl-hexadecanoyl, anteiso-C17)  (cytosol)
   Genes: UG9_RS09400

79. isotetradecanoyl-glycerol-3-phosphate O-acyltransferase, EC 2.3.1.15
   Glycerol 3-phosphate + H+ + fa1coa,Iso-C14:0 CoA Isotetradecanoyl-CoA => 1-isotetradecanoyl-sn-glycerol 3-phosphate (12-methyl-tridecanoyl, iso-C14) + CoA  (cytosol)
   Genes: UG9_RS08365 and UG9_RS07740

80. isotetradecanoyl-1-acylglycerol-3-phosphate O-acyltransferase, EC 2.3.1.51
   1-isotetradecanoyl-sn-glycerol 3-phosphate (12-methyl-tridecanoyl, iso-C14) + fa1coa,Iso-C14:0 CoA Isotetradecanoyl-CoA => CoA + H+ + 1,2-diisotetradecanoyl-sn-glycerol 3-phosphate (12-methyl-tridecanoyl, iso-C14)  (cytosol)
   Genes: UG9_RS10160

81. isotetradecanoyl-phosphatidate cytidylyltransferase, EC 2.7.7.41
   CTP + H+ + 1,2-diisotetradecanoyl-sn-glycerol 3-phosphate (12-methyl-tridecanoyl, iso-C14) => CDP-1,2-diisotetradecanoylglycerol (12-methyl-tridecanoyl, iso-C14) + Diphosphate  (cytosol)
   Genes: UG9_RS07905

82. isotetradecanoyl-CDPdiacylglycerolsn-glycerol-3-phosphate 3-phosphatidyltransferase, EC 2.7.8.5
   CDP-1,2-diisotetradecanoylglycerol (12-methyl-tridecanoyl, iso-C14) + Glycerol 3-phosphate => CMP + H+ + Phosphatidylglycerophosphate (12-methyltridecanoyl, iso-C14)  (cytosol)
   Genes: UG9_RS08015

83. isopentadecanoyl-glycerol-3-phosphate O-acyltransferase, EC 2.3.1.15
   Glycerol 3-phosphate + H+ + fa3coa,Iso-C15:0 CoA Isopentadecanoyl-CoA => 1-isopentadecanoyl-sn-glycerol 3-phosphate (13-methyl-tetradecanoyl, iso-C15) + CoA  (cytosol)
   Genes: UG9_RS07740 and UG9_RS08365

84. isopentadecanoyl-1-acylglycerol-3-phosphate O-acyltransferase, EC 2.3.1.51
   1-isopentadecanoyl-sn-glycerol 3-phosphate (13-methyl-tetradecanoyl, iso-C15) + fa3coa,Iso-C15:0 CoA Isopentadecanoyl-CoA => CoA + H+ + 1,2-diisopentadecanoyl-sn-glycerol 3-phosphate (13-methyl-tetradecanoyl, iso-C15)  (cytosol)
   Genes: UG9_RS10160

85. isopentadecanoyl-phosphatidate cytidylyltransferase, EC 2.7.7.41
   CTP + H+ + 1,2-diisopentadecanoyl-sn-glycerol 3-phosphate (13-methyl-tetradecanoyl, iso-C15) => CDP-1,2-diisopentadecanoylglycerol (13-methyl-tetradecanoyl, iso-C15) + Diphosphate  (cytosol)
   Genes: UG9_RS07905

86. isopentadecanoyl-CDPdiacylglycerolsn-glycerol-3-phosphate 3-phosphatidyltransferase, EC 2.7.8.5
   CDP-1,2-diisopentadecanoylglycerol (13-methyl-tetradecanoyl, iso-C15) + Glycerol 3-phosphate => CMP + H+ + Phosphatidylglycerophosphate (13-methyltetradecanoyl, iso-C15)  (cytosol)
   Genes: UG9_RS08015

87. isohexadecanoyl-glycerol-3-phosphate O-acyltransferase, EC 2.3.1.15
   Glycerol 3-phosphate + H+ + fa6coa,Iso-C16:0 CoA Isohexadecanoyl-CoA => 1-isohexadecanoyl-sn-glycerol 3-phosphate (14-methyl-pentadecanoyl, iso-C16) + CoA  (cytosol)
   Genes: UG9_RS08365 and UG9_RS07740

88. isohexadecanoyl-1-acylglycerol-3-phosphate O-acyltransferase, EC 2.3.1.51
   1-isohexadecanoyl-sn-glycerol 3-phosphate (14-methyl-pentadecanoyl, iso-C16) + fa6coa,Iso-C16:0 CoA Isohexadecanoyl-CoA => CoA + H+ + 1,2-diisohexadecanoyl-sn-glycerol 3-phosphate (14-methyl-pentadecanoyl, iso-C16)  (cytosol)
   Genes: UG9_RS10160

89. isohexadecanoyl-phosphatidate cytidylyltransferase, EC 2.7.7.41
   CTP + H+ + 1,2-diisohexadecanoyl-sn-glycerol 3-phosphate (14-methyl-pentadecanoyl, iso-C16) => CDP-1,2-diisohexadecanoylglycerol (14-methyl-pentadecanoyl, iso-C16) + Diphosphate  (cytosol)
   Genes: UG9_RS07905

90. isohexadecanoyl-CDPdiacylglycerolsn-glycerol-3-phosphate 3-phosphatidyltransferase, EC 2.7.8.5
   CDP-1,2-diisohexadecanoylglycerol (14-methyl-pentadecanoyl, iso-C16) + Glycerol 3-phosphate => CMP + H+ + Phosphatidylglycerophosphate (14-methylpentadecanoyl, iso-C16)  (cytosol)
   Genes: UG9_RS08015

91. isoheptadecanoyl-glycerol-3-phosphate O-acyltransferase, EC 2.3.1.15
   Glycerol 3-phosphate + fa11coa, Iso-C17:0 CoA Isoheptadecanoyl-CoA => 1-isoheptadecanoyl-sn-glycerol 3-phosphate (15-methyl-hexadecanoyl, iso-C17) + CoA  (cytosol)
   Genes: UG9_RS08365 and UG9_RS07740

92. isoheptadecanoyl-1-acylglycerol-3-phosphate O-acyltransferase, EC 2.3.1.51
   1-isoheptadecanoyl-sn-glycerol 3-phosphate (15-methyl-hexadecanoyl, iso-C17) + fa11coa, Iso-C17:0 CoA Isoheptadecanoyl-CoA => CoA + 1,2-diisoheptadecanoyl-sn-glycerol 3-phosphate (15-methyl-hexadecanoyl, iso-C17)  (cytosol)
   Genes: UG9_RS10160

93. isoheptadecanoyl-phosphatidate cytidylyltransferase, EC 2.7.7.41
   CTP + H+ + 1,2-diisoheptadecanoyl-sn-glycerol 3-phosphate (15-methyl-hexadecanoyl, iso-C17) => CDP-1,2-diisoheptadecanoylglycerol (15-methyl-hexadecanoyl, iso-C17) + Diphosphate  (cytosol)
   Genes: UG9_RS07905

94. isoheptadecanoyl-CDPdiacylglycerolsn-glycerol-3-phosphate 3-phosphatidyltransferase, EC 2.7.8.5
   CDP-1,2-diisoheptadecanoylglycerol (15-methyl-hexadecanoyl, iso-C17) + Glycerol 3-phosphate => CMP + H+ + Phosphatidylglycerophosphate (15-methyl-hexadecanoyl, iso-C17)  (cytosol)
   Genes: UG9_RS08015

95. isoheptadecanoyl-Phosphatidylglycerophosphate phosphohydrolase, EC 3.1.3.27
   H2O + Phosphatidylglycerophosphate (15-methyl-hexadecanoyl, iso-C17) => Phosphatidylglycerol (15-methyl-hexadecanoyl, iso-C17) + phosphate  (cytosol)

96. isoheptadecanoyl-CDPdiacylglycerol-serine O-phosphatidyltransferase, EC 2.7.8.8
   CDP-1,2-diisoheptadecanoylglycerol (15-methyl-hexadecanoyl, iso-C17) + L-serine => CMP + H+ + Phosphatidylserine (15-methyl-hexadecanoyl, iso-C17)  (cytosol)

97. isoheptadecanoyl-phosphatidylserine decarboxylase, EC 4.1.1.65
   H+ + Phosphatidylserine (15-methyl-hexadecanoyl, iso-C17) => CO2 + Phosphatidylethanolamine (15-methyl-hexadecanoyl, iso-C17)  (cytosol)

98. isoheptadecanoyl-phosphatidic acid phosphatase, EC 3.1.3.4
   H2O + 1,2-diisoheptadecanoyl-sn-glycerol 3-phosphate (15-methyl-hexadecanoyl, iso-C17) => 1,2-Diisoheptadecanoyl-sn-glycerol + phosphate  (cytosol)

99. isoheptadecanoyl-Diacylglycerol kinase, EC 2.7.1.107
   1,2-Diisoheptadecanoyl-sn-glycerol + ATP => ADP + H+ + 1,2-diisoheptadecanoyl-sn-glycerol 3-phosphate (15-methyl-hexadecanoyl, iso-C17)  (cytosol)
   Genes: UG9_RS09400

100. glycerol-3-phosphate cytidylyltransferase, EC 2.7.7.39
   CTP + Glycerol 3-phosphate + H+ => CDPglycerol + Diphosphate  (cytosol)
   Genes: UG9_RS04860

101. Glycerol-3-Phosphate Dehydrogenase (NAD), EC 1.1.1.94
   Glycerol 3-phosphate + NAD+ <=> Dihydroxyacetone phosphate + H+ + NADH  (cytosol)
   Genes: UG9_RS08940

102. Alkaline Phosphatase, EC 3.1.3.1
   Dihydroxyacetone phosphate + H2O => glycerone + phosphate  (cytosol)
   Genes: UG9_RS14760

103. glycerol-3-phosphate dehydrogenase (NADP), EC 1.1.1.94
   Glycerol 3-phosphate + NADP+ => Dihydroxyacetone phosphate + H+ + NADPH  (cytosol)
   Genes: UG9_RS08940

104. glycerol-3-phosphate dehydrogenase (ubiquinone-8), EC 1.1.99.5
   Glycerol 3-phosphate + Ubiquinone-8 => Dihydroxyacetone phosphate + Ubiquinol-8  (cytosol)
   Genes: UG9_RS08100

105. glycerol-3-phosphate dehydrogenase (menaquinone-8), EC 1.1.99.5
   Glycerol 3-phosphate + Menaquinone 8 => Dihydroxyacetone phosphate + Menaquinol 8  (cytosol)
   Genes: UG9_RS08100

106. glycerol-3-phosphate dehydrogenase (demethylmenaquinone-8), EC 1.1.99.5
   2-Demethylmenaquinone 8 + Glycerol 3-phosphate => 2-Demethylmenaquinol 8 + Dihydroxyacetone phosphate  (cytosol)
   Genes: UG9_RS08100

107. glycerol 3 phosphate dehydrogenase FAD irreversible
   FAD + Glycerol 3-phosphate => Dihydroxyacetone phosphate + FADH2  (cytosol)
   Genes: UG9_RS08100

108. Phosphatidylserine syntase (n-C18:0), EC 2.7.8.8
   CDP-1,2-dioctadecanoylglycerol + L-serine => CMP + H+ + phosphatidylserine (dioctadecanoyl, n-C18:0)  (cytosol)

109. Phosphatidylserine decarboxylase (n-C18:0), EC 4.1.1.65
   H+ + phosphatidylserine (dioctadecanoyl, n-C18:0) => CO2 + phosphatidylethanolamine (dioctadecanoyl, n-C18:0)  (cytosol)

110. anteisopentadecanoyl-UDP-glucosyltransferase (monoglucosyl)
   1,2-Dianteisopentadecanoyl-sn-glycerol + UDPglucose <=> H+ + Monoglucosyl-1,2 dianteisopentadecanoylglycerol + UDP  (cytosol)
   Genes: UG9_RS06695

111. anteisopentadecanoyl-UDP-glucosyltransferase (diglucosyl)
   Monoglucosyl-1,2 dianteisopentadecanoylglycerol + UDPglucose <=> Diglucosyl-1,2 dianteisopentadecanoylglycerol + H+ + UDP  (cytosol)
   Genes: UG9_RS06695

112. 6-carboxyhexanoate-CoA ligase, EC 6.2.1.14
   ATP + CoA + Pimelate => AMP + Pimeloyl-CoA + Diphosphate  (cytosol)

113. diacylglycerol kinase (n-C12:0), EC 2.7.1.107
   1,2-Diacyl-sn-glycerol (didodecanoyl, n-C12:0) + ATP => ADP + H+ + 1,2-didodecanoyl-sn-glycerol 3-phosphate  (cytosol)
   Genes: UG9_RS09400

114. diacylglycerol kinase (n-C14:0), EC 2.7.1.107
   1,2-Diacyl-sn-glycerol (ditetradecanoyl, n-C14:0) + ATP => ADP + H+ + 1,2-ditetradecanoyl-sn-glycerol 3-phosphate  (cytosol)
   Genes: UG9_RS09400

115. diacylglycerol kinase (n-C14:1), EC 2.7.1.107
   1,2-Diacyl-sn-glycerol (ditetradec-7-enoyl, n-C14:1) + ATP => ADP + H+ + 1,2-ditetradec-7-enoyl-sn-glycerol 3-phosphate  (cytosol)
   Genes: UG9_RS09400

116. diacylglycerol kinase (n-C16:0), EC 2.7.1.107
   1,2-Diacyl-sn-glycerol (dihexadecanoyl, n-C16:0) + ATP => ADP + H+ + 1,2-dihexadecanoyl-sn-glycerol 3-phosphate  (cytosol)
   Genes: UG9_RS09400

117. diacylglycerol kinase (n-C16:1), EC 2.7.1.107
   1,2-Diacyl-sn-glycerol (dihexadec-9-enoyl, n-C16:1) + ATP => ADP + H+ + 1,2-dihexadec-9-enoyl-sn-glycerol 3-phosphate  (cytosol)
   Genes: UG9_RS09400

118. diacylglycerol kinase (n-C18:1), EC 2.7.1.107
   1,2-Diacyl-sn-glycerol (dioctadec-11-enoyl, n-C18:1) + ATP => ADP + H+ + 1,2-dioctadec-11-enoyl-sn-glycerol 3-phosphate  (cytosol)
   Genes: UG9_RS09400

119. Glycerophosphodiester Phosphodiesterase (Glycerophosphocholine), EC 3.1.4.2, 3.1.4.46
   sn-Glycero-3-phosphocholine + H2O => Choline + Glycerol 3-phosphate + H+  (cytosol)
   Genes: (UG9_RS15330 or UG9_RS07200) or (UG9_RS06415 or UG9_RS16225 or UG9_RS10130)

120. anteisopentadecanoyl-Diacylglycerol kinase, EC 2.7.1.107
   1,2-Dianteisopentadecanoyl-sn-glycerol + ATP => ADP + H+ + 1,2-dianteisopentadecanoyl-sn-glycerol 3-phosphate (12-methyl-tetradecanoyl, anteiso-C15)  (cytosol)
   Genes: UG9_RS09400

121. isohexadecanoyl-Diacylglycerol kinase, EC 2.7.1.107
   1,2-Diisohexadecanoyl-sn-glycerol + ATP => ADP + H+ + 1,2-diisohexadecanoyl-sn-glycerol 3-phosphate (14-methyl-pentadecanoyl, iso-C16)  (cytosol)
   Genes: UG9_RS09400

122. isopentadecanoyl-Diacylglycerol kinase, EC 2.7.1.107
   1,2-Diisopentadecanoyl-sn-glycerol + ATP => ADP + H+ + 1,2-diisopentadecanoyl-sn-glycerol 3-phosphate (13-methyl-tetradecanoyl, iso-C15)  (cytosol)
   Genes: UG9_RS09400

123. isotetradecanoyl-Diacylglycerol kinase, EC 2.7.1.107
   1,2-Diisotetradecanoyl-sn-glycerol + ATP => ADP + H+ + 1,2-diisotetradecanoyl-sn-glycerol 3-phosphate (12-methyl-tridecanoyl, iso-C14)  (cytosol)
   Genes: UG9_RS09400

124. Lysophospholipase L1 (2-acylglycerophosphoethanolamine, n-C12:0), EC 3.1.1.5
   1-Acyl-sn-glycero-3-phosphoethanolamine (n-C12:0) + H2O => laurate + sn-Glycero-3-phosphoethanolamine + H+  (cytosol)
   Genes: UG9_RS08105 or UG9_RS10340

125. Glycerophosphodiester phosphodiesterase (Glycerophosphoethanolamine), EC 3.1.4.46
   sn-Glycero-3-phosphoethanolamine + H2O => Ethanolamine + Glycerol 3-phosphate + H+  (cytosol)
   Genes: (UG9_RS07200 or UG9_RS15330) or (UG9_RS10130 or UG9_RS06415 or UG9_RS16225)

126. Lysophospholipase L1 (2-acylglycerophosphoethanolamine, n-C14:0), EC 3.1.1.5
   1-Acyl-sn-glycero-3-phosphoethanolamine (n-C14:0) + H2O => sn-Glycero-3-phosphoethanolamine + H+ + tetradecanoate (n-C14:0)  (cytosol)
   Genes: UG9_RS08105 or UG9_RS10340

127. Lysophospholipase L1 (2-acylglycerophosphoethanolamine, n-C14:1), EC 3.1.1.5
   1-Acyl-sn-glycero-3-phosphoethanolamine (n-C14:1) + H2O => sn-Glycero-3-phosphoethanolamine + H+ + tetradecenoate (n-C14:1)  (cytosol)
   Genes: UG9_RS08105 or UG9_RS10340

128. Lysophospholipase L1 (2-acylglycerophosphoethanolamine, n-C16:0), EC 3.1.1.5
   1-Acyl-sn-glycero-3-phosphoethanolamine (n-C16:0) + H2O => sn-Glycero-3-phosphoethanolamine + H+ + Hexadecanoate (n-C16:0)  (cytosol)
   Genes: UG9_RS10340 or UG9_RS08105

129. Lysophospholipase L1 (2-acylglycerophosphoethanolamine, n-C16:1), EC 3.1.1.5
   1-Acyl-sn-glycero-3-phosphoethanolamine (n-C16:1) + H2O => sn-Glycero-3-phosphoethanolamine + H+ + Hexadecenoate (n-C16:1)  (cytosol)
   Genes: UG9_RS10340 or UG9_RS08105

130. Lysophospholipase L1 (2-acylglycerophosphoethanolamine, n-C18:0), EC 3.1.1.5
   1-Acyl-sn-glycero-3-phosphoethanolamine (n-C18:0) + H2O => sn-Glycero-3-phosphoethanolamine + H+ + octadecanoate (n-C18:0)  (cytosol)
   Genes: UG9_RS10340 or UG9_RS08105

131. Lysophospholipase L1 (2-acylglycerophosphoethanolamine, n-C18:1), EC 3.1.1.5
   1-Acyl-sn-glycero-3-phosphoethanolamine (n-C18:1) + H2O => sn-Glycero-3-phosphoethanolamine + H+ + octadecenoate (n-C18:1)  (cytosol)
   Genes: UG9_RS08105 or UG9_RS10340

132. Lysophospholipase L1 (2-acylglycerophosphoglycerol, n-C12:0), EC 3.1.1.5
   1-Acyl-sn-glycero-3-phosphoglycerol (n-C12:0) + H2O => laurate + Glycerophosphoglycerol + H+  (cytosol)
   Genes: UG9_RS08105 or UG9_RS10340

133. Glycerophosphodiester phosphodiesterase (Glycerophosphoglycerol), EC 3.1.4.46
   Glycerophosphoglycerol + H2O => Glycerol 3-phosphate + Glycerol + H+  (cytosol)
   Genes: (UG9_RS15330 or UG9_RS07200) or (UG9_RS10130 or UG9_RS06415 or UG9_RS16225)

134. Lysophospholipase L1 (2-acylglycerophosphoglycerol, n-C14:0), EC 3.1.1.5
   1-Acyl-sn-glycero-3-phosphoglycerol (n-C14:0) + H2O => Glycerophosphoglycerol + H+ + tetradecanoate (n-C14:0)  (cytosol)
   Genes: UG9_RS10340 or UG9_RS08105

135. Lysophospholipase L1 (2-acylglycerophosphoglycerol, n-C14:1), EC 3.1.1.5
   1-Acyl-sn-glycero-3-phosphoglycerol (n-C14:1) + H2O => Glycerophosphoglycerol + H+ + tetradecenoate (n-C14:1)  (cytosol)
   Genes: UG9_RS08105 or UG9_RS10340

136. Lysophospholipase L1 (2-acylglycerophosphoglycerol, n-C16:0), EC 3.1.1.5
   1-Acyl-sn-glycero-3-phosphoglycerol (n-C16:0) + H2O => Glycerophosphoglycerol + H+ + Hexadecanoate (n-C16:0)  (cytosol)
   Genes: UG9_RS10340 or UG9_RS08105

137. Lysophospholipase L1 (2-acylglycerophosphoglycerol, n-C16:1), EC 3.1.1.5
   1-Acyl-sn-glycero-3-phosphoglycerol (n-C16:1) + H2O => Glycerophosphoglycerol + H+ + Hexadecenoate (n-C16:1)  (cytosol)
   Genes: UG9_RS10340 or UG9_RS08105

138. Lysophospholipase L1 (2-acylglycerophosphoglycerol, n-C18:0), EC 3.1.1.5
   1-Acyl-sn-glycero-3-phosphoglycerol (n-C18:0) + H2O => Glycerophosphoglycerol + H+ + octadecanoate (n-C18:0)  (cytosol)
   Genes: UG9_RS08105 or UG9_RS10340

139. Lysophospholipase L1 (2-acylglycerophosphoglycerol, n-C18:1), EC 3.1.1.5
   1-Acyl-sn-glycero-3-phosphoglycerol (n-C18:1) + H2O => Glycerophosphoglycerol + H+ + octadecenoate (n-C18:1)  (cytosol)
   Genes: UG9_RS10340 or UG9_RS08105

140. Lysophospholipase L2 (2-acylglycerophosphotidate, n-C12:0), EC 3.1.1.5
   2-dodecanoyl-sn-glycerol 3-phosphate + H2O => laurate + Glycerol 3-phosphate + 2 H+  (cytosol)
   Genes: UG9_RS08105 or UG9_RS10340

141. Lysophospholipase L2 (2-acylglycerophosphotidate, n-C14:0), EC 3.1.1.5
   2-tetradecanoyl-sn-glycerol 3-phosphate + H2O => Glycerol 3-phosphate + 2 H+ + tetradecanoate (n-C14:0)  (cytosol)
   Genes: UG9_RS08105 or UG9_RS10340

142. Lysophospholipase L2 (2-acylglycerophosphotidate, n-C14:1), EC 3.1.1.5
   2-tetradec-7-enoyl-sn-glycerol 3-phosphate + H2O => Glycerol 3-phosphate + 2 H+ + tetradecenoate (n-C14:1)  (cytosol)
   Genes: UG9_RS08105 or UG9_RS10340

143. Lysophospholipase L2 (2-acylglycerophosphotidate, n-C16:0), EC 3.1.1.5
   2-hexadecanoyl-sn-glycerol 3-phosphate + H2O => Glycerol 3-phosphate + 2 H+ + Hexadecanoate (n-C16:0)  (cytosol)
   Genes: UG9_RS08105 or UG9_RS10340

144. Lysophospholipase L2 (2-acylglycerophosphotidate, n-C16:1), EC 3.1.1.5
   2-hexadec-9-enoyl-sn-glycerol 3-phosphate + H2O => Glycerol 3-phosphate + 2 H+ + Hexadecenoate (n-C16:1)  (cytosol)
   Genes: UG9_RS08105 or UG9_RS10340

145. Lysophospholipase L2 (2-acylglycerophosphotidate, n-C18:0), EC 3.1.1.5
   2-octadecanoyl-sn-glycerol 3-phosphate + H2O => Glycerol 3-phosphate + 2 H+ + octadecanoate (n-C18:0)  (cytosol)
   Genes: UG9_RS08105 or UG9_RS10340

146. Lysophospholipase L2 (2-acylglycerophosphotidate, n-C18:1), EC 3.1.1.5
   2-octadec-11-enoyl-sn-glycerol 3-phosphate + H2O => Glycerol 3-phosphate + 2 H+ + octadecenoate (n-C18:1)  (cytosol)
   Genes: UG9_RS10340 or UG9_RS08105

147. Lysophospholipase L2 (2-acylglycerophosphoethanolamine, n-C12:0), EC 3.1.1.5
   2-Acyl-sn-glycero-3-phosphoethanolamine (n-C12:0) + H2O => laurate + sn-Glycero-3-phosphoethanolamine + H+  (cytosol)
   Genes: UG9_RS08105 or UG9_RS10340

148. Lysophospholipase L2 (2-acylglycerophosphoethanolamine, n-C14:0), EC 3.1.1.5
   2-Acyl-sn-glycero-3-phosphoethanolamine (n-C14:0) + H2O => sn-Glycero-3-phosphoethanolamine + H+ + tetradecanoate (n-C14:0)  (cytosol)
   Genes: UG9_RS08105 or UG9_RS10340

149. Lysophospholipase L2 (2-acylglycerophosphoethanolamine, n-C14:1), EC 3.1.1.5
   2-Acyl-sn-glycero-3-phosphoethanolamine (n-C14:1) + H2O => sn-Glycero-3-phosphoethanolamine + H+ + tetradecenoate (n-C14:1)  (cytosol)
   Genes: UG9_RS08105 or UG9_RS10340

150. Lysophospholipase L2 (2-acylglycerophosphoethanolamine, n-C16:0), EC 3.1.1.5
   2-Acyl-sn-glycero-3-phosphoethanolamine (n-C16:0) + H2O => sn-Glycero-3-phosphoethanolamine + H+ + Hexadecanoate (n-C16:0)  (cytosol)
   Genes: UG9_RS10340 or UG9_RS08105

151. Lysophospholipase L2 (2-acylglycerophosphoethanolamine, n-C16:1), EC 3.1.1.5
   2-Acyl-sn-glycero-3-phosphoethanolamine (n-C16:1) + H2O => sn-Glycero-3-phosphoethanolamine + H+ + Hexadecenoate (n-C16:1)  (cytosol)
   Genes: UG9_RS10340 or UG9_RS08105

152. Lysophospholipase L2 (2-acylglycerophosphoethanolamine, n-C18:0), EC 3.1.1.5
   2-Acyl-sn-glycero-3-phosphoethanolamine (n-C18:0) + H2O => sn-Glycero-3-phosphoethanolamine + H+ + octadecanoate (n-C18:0)  (cytosol)
   Genes: UG9_RS08105 or UG9_RS10340

153. Lysophospholipase L2 (2-acylglycerophosphoethanolamine, n-C18:1), EC 3.1.1.5
   2-Acyl-sn-glycero-3-phosphoethanolamine (n-C18:1) + H2O => sn-Glycero-3-phosphoethanolamine + H+ + octadecenoate (n-C18:1)  (cytosol)
   Genes: UG9_RS08105 or UG9_RS10340

154. Lysophospholipase L2 (2-acylglycerophosphoglycerol, n-C12:0), EC 3.1.1.5
   2-Acyl-sn-glycero-3-phosphoglycerol (n-C12:0) + H2O => laurate + Glycerophosphoglycerol + H+  (cytosol)
   Genes: UG9_RS08105 or UG9_RS10340

155. Lysophospholipase L2 (2-acylglycerophosphoglycerol, n-C14:0), EC 3.1.1.5
   2-Acyl-sn-glycero-3-phosphoglycerol (n-C14:0) + H2O => Glycerophosphoglycerol + H+ + tetradecanoate (n-C14:0)  (cytosol)
   Genes: UG9_RS10340 or UG9_RS08105

156. Lysophospholipase L2 (2-acylglycerophosphoglycerol, n-C14:1), EC 3.1.1.5
   2-Acyl-sn-glycero-3-phosphoglycerol (n-C14:1) + H2O => Glycerophosphoglycerol + H+ + tetradecenoate (n-C14:1)  (cytosol)
   Genes: UG9_RS10340 or UG9_RS08105

157. Lysophospholipase L2 (2-acylglycerophosphoglycerol, n-C16:0), EC 3.1.1.5
   2-Acyl-sn-glycero-3-phosphoglycerol (n-C16:0) + H2O => Glycerophosphoglycerol + H+ + Hexadecanoate (n-C16:0)  (cytosol)
   Genes: UG9_RS10340 or UG9_RS08105

158. Lysophospholipase L2 (2-acylglycerophosphoglycerol, n-C16:1), EC 3.1.1.5
   2-Acyl-sn-glycero-3-phosphoglycerol (n-C16:1) + H2O => Glycerophosphoglycerol + H+ + Hexadecenoate (n-C16:1)  (cytosol)
   Genes: UG9_RS08105 or UG9_RS10340

159. Lysophospholipase L2 (2-acylglycerophosphoglycerol, n-C18:0), EC 3.1.1.5
   2-Acyl-sn-glycero-3-phosphoglycerol (n-C18:0) + H2O => Glycerophosphoglycerol + H+ + octadecanoate (n-C18:0)  (cytosol)
   Genes: UG9_RS10340 or UG9_RS08105

160. Lysophospholipase L2 (2-acylglycerophosphoglycerol, n-C18:1), EC 3.1.1.5
   2-Acyl-sn-glycero-3-phosphoglycerol (n-C18:1) + H2O => Glycerophosphoglycerol + H+ + octadecenoate (n-C18:1)  (cytosol)
   Genes: UG9_RS10340 or UG9_RS08105

Genes: UG9_RS07745, UG9_RS10160, UG9_RS06695, UG9_RS14760, UG9_RS08195, UG9_RS12115, UG9_RS09400, UG9_RS07905, UG9_RS08365, UG9_RS07740, UG9_RS04860, UG9_RS08940, UG9_RS08100, UG9_RS08095, UG9_RS15330, UG9_RS07200, UG9_RS06415, UG9_RS16225, UG9_RS10130, UG9_RS08105, UG9_RS10340, UG9_RS08015

Subsystem: Glycerophospholipid metabolism